One subsystem of PV4_base (Unsaif/metabolic_modelling_advancements), a genome-scale metabolic model of an organism or community that the file does not name: 6 reactions and 1 gene.
The model file names no subsystems; reactions are grouped by the subsystem or pathway that their identifiers have in BiGG, VMH, KEGG or MetaCyc, so a group may be only a fragment of its pathway.

reaction | equation | compartment | EC | gene rule | PMID
3 4 dihydroxyphenylacetate 2 3 dioxygenase | O2 + 3-4-Dihydroxyphenylacetate -> H+ + 2-Hydroxy-5-carboxymethylmuconate-Semialdehyde | cytosol | 1.13.11.15 | - | -
4 carboxy 2 hydroxymuconate 6 semialdehyde dehydrogenase | H2O + NAD+ + 2-Hydroxy-5-carboxymethylmuconate-Semialdehyde -> 2 H+ + NADH + 5-Carboxymethyl-2-hydroxymuconate | cytosol | 1.2.1.60 | - | -
5 carboxymethyl 2 hydroxymuconate delta isomerase | 5-Carboxymethyl-2-hydroxymuconate -> 5-Carboxy-2-oxohept-3-enedioate | cytosol | 5.3.3.10 | - | -
5 carboxy 2 oxohept 3 enedioate decarboxylation | H+ + 5-Carboxy-2-oxohept-3-enedioate -> CO2 + 2-Hydroxyhepta-2-4-dienedioate | cytosol | - | WP_011865334.1 | -
2hh24dd hydratase | H2O + 2-Hydroxyhepta-2-4-dienedioate -> 4-Hydroxy-2-ketopimelate | cytosol | - | - | -
4h2kpi Lyase | 4-Hydroxy-2-ketopimelate -> Pyruvate + Succinic semialdehyde | cytosol | 4.1.2.52 | - | -

Subsystem: 4 hydroxyphenylacetate catabolism